Pathway: Arginine biosynthesis - Microbacterium sp. Nx66
KEGG pathway minx00220
Organism: Microbacterium sp. Nx66 (Prokaryotes > Bacteria > Actinomycetota > Microbacterium)
Genes are placed on KEGG's reference pathway by orthology. The organism may not use every step.
Only part of this genome's gene assignments is listed here.
Class: Metabolism > Amino acid metabolism

Ornithine-ammonia cycle (module M00978, complete in this genome)
(1) Ammonia => L-Glutamine. ATP + L-Glutamate + Ammonia <=> ADP + Orthophosphate + L-Glutamine (R00253, EC 6.3.1.2). Catalysed by glutamine synthetase: glnA (MICNX66_1841), glnA (MICNX66_1853).
(2) L-Glutamine => Carbamoyl phosphate. 2 ATP + L-Glutamine + HCO3- + H2O <=> 2 ADP + Orthophosphate + L-Glutamate + Carbamoyl phosphate (R00575, EC 6.3.5.5). Catalysed by carbamoyl-phosphate synthase small subunit: pyrAA (MICNX66_1741).
(3) Carbamoyl phosphate => L-Citrulline. Carbamoyl phosphate + L-Ornithine <=> Orthophosphate + L-Citrulline (R01398, EC 2.1.3.3). Catalysed by ornithine carbamoyltransferase: argF (MICNX66_2204).
(4) L-Citrulline => N-(L-Arginino)succinate. ATP + L-Citrulline + L-Aspartate <=> AMP + Diphosphate + N-(L-Arginino)succinate (R01954, EC 6.3.4.5). Catalysed by argininosuccinate synthase: argG (MICNX66_0078).
(5) N-(L-Arginino)succinate => L-Arginine. N-(L-Arginino)succinate <=> Fumarate + L-Arginine (R01086, EC 4.3.2.1). Catalysed by argininosuccinate lyase: argH (MICNX66_2203).
(6) L-Arginine => CO2 + Ammonia. Reaction R13308.

Arginine biosynthesis, glutamate => acetylcitrulline => arginine (module M00845, partly present)
(1) L-Glutamate => N-Acetyl-L-glutamate. Acetyl-CoA + L-Glutamate <=> CoA + N-Acetyl-L-glutamate (R00259, EC 2.3.1.1). Catalysed by amino-acid N-acetyltransferase: argA (MICNX66_3007).
(2) N-Acetyl-L-glutamate => N-Acetyl-L-glutamate 5-phosphate. ATP + N-Acetyl-L-glutamate <=> ADP + N-Acetyl-L-glutamate 5-phosphate (R02649, EC 2.7.2.8). Catalysed by acetylglutamate kinase: argB (MICNX66_2206).
(3) N-Acetyl-L-glutamate 5-phosphate => N-Acetyl-L-glutamate 5-semialdehyde. N-Acetyl-L-glutamate 5-semialdehyde + Orthophosphate + NADP+ <=> N-Acetyl-L-glutamate 5-phosphate + NADPH + H+ (R03443, EC 1.2.1.38). Catalysed by N-acetyl-gamma-glutamyl-phosphate reductase: argC (MICNX66_2208).
(4) N-Acetyl-L-glutamate 5-semialdehyde => N-Acetylornithine. N-Acetylornithine + 2-Oxoglutarate <=> N-Acetyl-L-glutamate 5-semialdehyde + L-Glutamate (R02283, EC 2.6.1.11). Catalysed by acetylornithine/N-succinyldiaminopimelate aminotransferase: argD (MICNX66_2205).
(5) N-Acetylornithine + Carbamoyl phosphate => N-Acetyl-L-citrulline. Reaction R07245.
(6) N-Acetyl-L-citrulline => L-Citrulline. Reaction R09107.
(7) L-Citrulline + L-Aspartate => N-(L-Arginino)succinate. Reaction R01954 (argG), as in step 4 of module M00978.
(8) N-(L-Arginino)succinate => L-Arginine + Fumarate. Reaction R01086 (argH), as in step 5 of module M00978.

Further reactions
- L-Glutamate <=> Ammonia. L-Glutamate + NADP+ + H2O <=> 2-Oxoglutarate + Ammonia + NADPH + H+ (R00248, EC 1.4.1.4). Catalysed by glutamate dehydrogenase (NADP+): gdhA (MICNX66_1065).
- L-Glutamine => Ammonia. L-Glutamine + H2O <=> L-Glutamate + Ammonia (R00256, EC 3.5.1.2, 6.3.5.5). Catalysed by glutaminase: glsA (MICNX66_1161); carbamoyl-phosphate synthase small subunit: pyrAA; phosphoribosylformylglycinamidine synthase subunit PurQ / glutaminase: purQ (MICNX66_0362).
- 2-Oxoglutarate => L-Glutamate. L-Alanine + 2-Oxoglutarate <=> Pyruvate + L-Glutamate (R00258, EC 2.6.1.2). Catalysed by alanine-synthesizing transaminase: yfbQ (MICNX66_1273), yfbQ (MICNX66_2902).
- 2-Oxoglutarate => L-Glutamate. L-Aspartate + 2-Oxoglutarate <=> Oxaloacetate + L-Glutamate (R00355, EC 2.6.1.1). Catalysed by aspartate aminotransferase: aspC (MICNX66_2700).

Modules complete in this genome
- Arginine biosynthesis, ornithine => arginine (M00844)
- Ornithine-ammonia cycle (M00978)
